Listeria_grayi_DSM_20601 (opencobra/cobratoolbox): Urea cycle
Organism: Listeria grayi DSM 20601
4 reactions and 3 genes.

1. N-acetylglutamate synthase, EC 2.3.1.1
   Acetyl-CoA + L-glutamate(1-) -> H+ + CoA + N-acetyl-L-glutamate(2-)  (cytosol)
   Genes: 525367.9.peg.290

2. N-acetyl-g-glutamyl-phosphate reductase, EC 1.2.1.38
   NADP+ + phosphate + 2-acetamido-5-oxopentanoate <-> H+ + NADPH + N-acetyl-L-gamma-glutamyl phosphate(3-)  (cytosol)
   Genes: 525367.9.peg.289

3. L-glutamate 5-semialdehyde dehydratase (spontaneous)
   L-Glutamate 5-semialdehyde -> H+ + H2O + 1-Pyrroline-5-carboxylate  (cytosol)

4. ornithine carbamoyltransferase, EC 2.1.3.3
   Carbamoyl phosphate + Ornithine <-> H+ + phosphate + L-citrulline  (cytosol)
   Genes: 525367.9.peg.293

Genes: 525367.9.peg.290, 525367.9.peg.289, 525367.9.peg.293